One subsystem of Path2Models BMID000000141422, a genome-scale metabolic model of Acidovorax ebreus (strain TPSY): 1 reaction and 5 genes.
The model assigns no subsystems; reactions are grouped by the KEGG pathway of their KEGG reaction, so a group may be only a fragment of its pathway. Arrows are two-way because the pipeline did not curate directions.

reaction | equation | compartment | EC | gene rule | PMID
Acetyl-CoA:carbon-dioxide ligase (ADP-forming) | H(+) + malonyl-CoA(5-) + ADP + phosphate ⇌ acetyl-CoA(4-) + ATP + bicarbonate | intracellular | 6.4.1.2 | Dtpsy_2089 or Dtpsy_2594 or Dtpsy_2948 or Dtpsy_2949 or Dtpsy_3422 | -

Subsystem: Tetracycline biosynthesis